KBase model GCF_001421015.1: Pentose and glucuronate interconversions
Organism: Paenibacillus bovis
14 reactions and 19 genes.
The model file names no subsystems; reactions are grouped by the subsystem or pathway that their identifiers have in BiGG, VMH, KEGG or MetaCyc, so a group may be only a fragment of its pathway.

1. ATP:D-ribulose 5-phosphotransferase (rxn01114_c0), EC 2.7.1.16, 2.7.1.47
   ATP + D-Ribulose <-> ADP + H+ + D-Ribulose5-phosphate  (cytosol)
   Genes: AR543_RS02485

2. D-xylose aldose-ketose-isomerase (rxn01044_c0), EC 5.3.1.5
   Xylose <-> D-Lyxulose  (cytosol)
   Genes: AR543_RS21310

3. ATP:D-xylulose 5-phosphotransferase (rxn01199_c0), EC 2.7.1.17
   ATP + D-Lyxulose <-> ADP + H+ + D-Xylulose5-phosphate  (cytosol)
   Genes: AR543_RS21305

4. L-ribulose-5-phosphate 4-epimerase (rxn04082_c0), EC 5.1.3.4
   L-ribulose-5-phosphate <-> D-Xylulose5-phosphate  (cytosol)
   Genes: AR543_RS02480

5. UTP:alpha-D-glucose-1-phosphate uridylyltransferase (rxn00213_c0), EC 2.7.7.9
   UTP + Glucose-1-phosphate <-> PPi + UDP-glucose  (cytosol)
   Genes: AR543_RS21390 and AR543_RS22275 and AR543_RS05105 and AR543_RS22280

6. D-Galacturonate aldose-ketose-isomerase (rxn01457_c0), EC 5.3.1.12
   D-Galacturonate <-> D-Tagaturonate  (cytosol)
   Genes: AR543_RS22375

7. D-Altronate:NAD+ 3-oxidoreductase (rxn01857_c0), EC 1.1.1.58
   NAD + D-Altronate <-> NADH + H+ + D-Tagaturonate  (cytosol)
   Genes: AR543_RS22360 and AR543_RS10890

8. ATP:L-xylulose 1-phosphotransferase (rxn01390_c0), EC 2.7.1.5
   ATP + L-Lyxulose <-> ADP + H+ + L-Xylulose 1-phosphate  (cytosol)
   Genes: AR543_RS12450

9. D-Mannonate:NAD+ 5-oxidoreductase (rxn01775_c0), EC 1.1.1.57
   NAD + D-Mannonate <-> NADH + H+ + D-Fructuronate  (cytosol)
   Genes: AR543_RS07360

10. D-glucuronate aldose-ketose-isomerase (rxn01080_c0), EC 5.3.1.12
   Glucuronate <-> D-Fructuronate  (cytosol)
   Genes: AR543_RS22375

11. L-Arabitol:NADP+ 1-oxidoreductase (rxn01291_c0), EC 1.1.1.21
   NADP + L-Lyxitol <-> NADPH + H+ + L-Arabinose  (cytosol)
   Genes: AR543_RS00895 and AR543_RS01080 and AR543_RS13645 and AR543_RS04500

12. L-Arabinose aldose-ketose-isomerase (rxn01292_c0), EC 5.3.1.4
   L-Arabinose <-> L-Ribulose  (cytosol)
   Genes: AR543_RS02475

13. ATP:L-ribulose 5-phosphotransferase (rxn01763_c0), EC 2.7.1.16
   ATP + L-Ribulose <-> ADP + H+ + L-ribulose-5-phosphate  (cytosol)
   Genes: AR543_RS02485

14. D-mannonate hydro-lyase (rxn03885_c0), EC 4.2.1.8
   D-Mannonate -> H2O + 2-keto-3-deoxygluconate  (cytosol)
   Genes: AR543_RS07365